One subsystem of SRR9220459.asm1 (Gibbons-Lab/2021_microbiome_course_data), a genome-scale metabolic model of an organism or community that the file does not name: 4 reactions and 5 genes.
The model file names no subsystems; reactions are grouped by the subsystem or pathway that their identifiers have in BiGG, VMH, KEGG or MetaCyc, so a group may be only a fragment of its pathway.

- Cellobiose [extracellular space] + 2 H+ [cytosol] + Phosphoenolpyruvate [cytosol] => Cellobiose 6 phosphate C12H21O14P [cytosol] + Pyruvate [cytosol]. CELLBpts_2, no gene assigned.
- Alpha D-glucose [extracellular space] + Phosphoenolpyruvate [cytosol] => Alpha-D-glucose 6 phosphate [cytosol] + Pyruvate [cytosol]. GLCADpts, encoded by k141_381_33 or k141_46_19.
- Phosphoenolpyruvate [cytosol] + D-Sorbitol [extracellular space] => Pyruvate [cytosol] + D-Sorbitol 6-phosphate [cytosol]. D-sorbitol transport via PEP:Pyr PTS, encoded by k141_306_17 and k141_442_47.
- Phosphoenolpyruvate [cytosol] + Tagatose [extracellular space] => Pyruvate [cytosol] + D-Tagatose 6-phosphate [cytosol]. TGTpts, encoded by k141_68_35.

Subsystem: PEP-dependent transporter